Transport, Outer Membrane Porin in an organism or community that the file does not name
Subsystem of SRR9219911.asm1 (Gibbons-Lab/2021_microbiome_course_data), a genome-scale metabolic model of an organism or community that the file does not name. It holds 76 reactions and 2 genes.
The model file names no subsystems; reactions are grouped by the subsystem or pathway that their identifiers have in BiGG, VMH, KEGG or MetaCyc, so a group may be only a fragment of its pathway.

1. 23cAMP transport via diffusion (extracellular to periplasm)
   2',3'-Cyclic AMP [extracellular space] <-> 2',3'-Cyclic AMP [periplasm]

2. 23cCMP transport via diffusion (extracellular to periplasm)
   2',3'-Cyclic CMP [extracellular space] <-> 2',3'-Cyclic CMP [periplasm]

3. 23cGMP transport via diffusion (extracellular to periplasm)
   2',3'-Cyclic GMP [extracellular space] <-> 2',3'-Cyclic GMP [periplasm]

4. 23cUMP transport via diffusion (extracellular to periplasm)
   2',3'-Cyclic UMP [extracellular space] <-> 2',3'-Cyclic UMP [periplasm]

5. LalaDgluMdapDala (pentapeptide) transport via diffusion (extracellular to periplasm)
   L-alanine-D-glutamate-meso-2,6-diaminoheptanedioate-D-alanine [extracellular space] <-> L-alanine-D-glutamate-meso-2,6-diaminoheptanedioate-D-alanine [periplasm]

6. N-Acetyl-D-glucosamine transport via diffusion (extracellular to periplasm)
   N-Acetyl-D-glucosamine [extracellular space] <-> N-Acetyl-D-glucosamine [periplasm]

7. N-acetyl-D-mannosamine transport via diffusion (extracellular to periplasm)
   N-Acetyl-D-mannosamine [extracellular space] <-> N-Acetyl-D-mannosamine [periplasm]

8. N-acetylmuramate transport via diffusion (extracellular to periplasm)
   N-Acetylmuramate [extracellular space] -> N-Acetylmuramate [periplasm]

9. Adenine transport via diffusion (extracellular to periplasm)
   Adenine [extracellular space] <-> Adenine [periplasm]

10. Agmatine transport via diffusion (extracellular to periplasm)
   Agmatine [extracellular space] <-> Agmatine [periplasm]

11. L-alanine transport via diffusion (extracellular to periplasm)
   L-Alanine [extracellular space] <-> L-Alanine [periplasm]

12. Allantoin transport via diffusion (extracellular to periplasm)
   Allantoin [extracellular space] <-> Allantoin [periplasm]

13. GlcNAc-anhMurNAc transport via diffusion (extracellular to periplasm)
   N-Acetyl-D-glucosamine(anhydrous)N-Acetylmuramic acid [extracellular space] <-> N-Acetyl-D-glucosamine(anhydrous)N-Acetylmuramic acid [periplasm]

14. Arbutin transport via diffusion (extracellular to periplasm)
   Arbutin [extracellular space] -> Arbutin [periplasm]

15. L-arabinose transport via diffusion (extracellular to periplasm)
   L-Arabinose [extracellular space] <-> L-Arabinose [periplasm]

16. L-arginine transport via diffusion (extracellular to periplasm)
   L-Arginine [extracellular space] <-> L-Arginine [periplasm]

17. Cadmium (Cd+2) transport via diffusion (extracellular to periplasm)
   Cadmium [extracellular space] <-> Cadmium [periplasm]

18. Choline transport via diffusion (extracellular to periplasm)
   Choline [extracellular space] <-> Choline [periplasm]

19. Chitobiose transport via diffusion (extracellular to periplasm)
   N,N'-diacetylchitobiose [extracellular space] <-> N,N'-diacetylchitobiose [periplasm]

20. Citrate transport via diffusion (extracellular to periplasm)
   Citrate [extracellular space] <-> Citrate [periplasm]

21. Cellobiose transport transport via diffusion extracellular to periplasm
   Cellobiose [extracellular space] <-> Cellobiose [periplasm]

22. CO2 transport via diffusion (extracellular to periplasm)
   CO2 [extracellular space] <-> CO2 [periplasm]
   Genes: none (spontaneous)

23. Cytidine transport via diffusion (extracellular to periplasm)
   Cytidine [extracellular space] <-> Cytidine [periplasm]

24. Ethanolamine transport via diffusion (extracellular)
   Ethanolamine [extracellular space] <-> Ethanolamine [periplasm]

25. Iron (II) transport via diffusion (extracellular to periplasm)
   Fe2+ [extracellular space] <-> Fe2+ [periplasm]

26. Formamide transport via diffusion extracellular to periplasm
   Formamide [extracellular space] <-> Formamide [periplasm]

27. D-fructose transport via diffusion (extracellular to periplasm)
   D-Fructose [extracellular space] <-> D-Fructose [periplasm]

28. Glycero-3-phosphocholine transport via diffusion (extracellular to periplasm)
   Sn-Glycero-3-phosphocholine [extracellular space] <-> Sn-Glycero-3-phosphocholine [periplasm]

29. Glycero-3-phosphoethanolamine transport via diffusion (extracellular to periplasm)
   Sn-Glycero-3-phosphoethanolamine [extracellular space] <-> Sn-Glycero-3-phosphoethanolamine [periplasm]

30. Glycerophoglycerol transport via diffusion (extracellular to periplasm)
   Glycerophosphoglycerol [extracellular space] <-> Glycerophosphoglycerol [periplasm]

31. Glycero-3-phospho-1-inositol transport via diffusion (extracellular to periplasm)
   Sn-Glycero-3-phospho-1-inositol [extracellular space] <-> Sn-Glycero-3-phospho-1-inositol [periplasm]

32. Glycerophosphserine transport via diffusion (extracellular to periplasm)
   Glycerophosphoserine [extracellular space] <-> Glycerophosphoserine [periplasm]

33. D-glucosamine transport via diffusion (extracellular to periplasm)
   D-Glucosamine [extracellular space] <-> D-Glucosamine [periplasm]

34. L-glutamine transport via diffusion (extracellular to periplasm)
   L-Glutamine [extracellular space] <-> L-Glutamine [periplasm]

35. Glycine betaine transport via diffusion (extracellular to periplasm)
   Glycine betaine [extracellular space] <-> Glycine betaine [periplasm]

36. Glycerol-2-phosphate transport via diffusion (extracellular to periplasm)
   Glycerol 2-phosphate [extracellular space] <-> Glycerol 2-phosphate [periplasm]

37. Guanosine transport via diffusion (extracellular to periplasm)
   Guanosine [extracellular space] <-> Guanosine [periplasm]

38. Hydrogen peroxide transport via diffusion (external)
   Hydrogen peroxide [extracellular space] <-> Hydrogen peroxide [periplasm]
   Genes: none (spontaneous)

39. H2O transport via diffusion (extracellular to periplasm)
   H2O [extracellular space] <-> H2O [periplasm]
   Genes: none (spontaneous)

40. Hydrogen transport via diffusion (extracellular to periplasm)
   Hydrogen [extracellular space] <-> Hydrogen [periplasm]
   Genes: k141_21_306

41. L-histidine transport via diffusion (extracellular to periplasm)
   L-Histidine [extracellular space] <-> L-Histidine [periplasm]

42. Citrate transport via diffusion extracellular to periplasm
   Isocitrate [extracellular space] <-> Isocitrate [periplasm]

43. L-isoleucine transport via diffusion (extracellular to periplasm)
   L-Isoleucine [extracellular space] <-> L-Isoleucine [periplasm]

44. Inositol transport via diffusion (extracellular to periplasm)
   Myo-Inositol [extracellular space] <-> Myo-Inositol [periplasm]

45. Lactose transport via diffusion (extracellular to periplasm)
   Lactose [extracellular space] <-> Lactose [periplasm]

46. L-lysine transport via diffusion (extracellular to periplasm)
   L-Lysine [extracellular space] <-> L-Lysine [periplasm]

47. 2-O-alpha-mannosyl-D-glycerate transport via diffusion (extracellular to periplasm)
   2(alpha-D-Mannosyl)-D-glycerate [extracellular space] <-> 2(alpha-D-Mannosyl)-D-glycerate [periplasm]

48. D-mannose transport via diffusion (extracellular to periplasm)
   D-Mannose [extracellular space] <-> D-Mannose [periplasm]

49. Methanol transport via diffusion (extracellular to periplasm)
   Methanol [extracellular space] <-> Methanol [periplasm]
   Genes: none (spontaneous)

50. L-methionine transport via diffusion (extracellular to periplasm)
   L-Methionine [extracellular space] <-> L-Methionine [periplasm]

51. Magnesium (Mg+2) transport via diffusion (extracellular to periplasm)
   Magnesium [extracellular space] <-> Magnesium [periplasm]

52. Mannitol transport via diffusion (extracellular to periplasm)
   D-Mannitol [extracellular space] <-> D-Mannitol [periplasm]

53. Nitrious oxide transport via diffusion (extracellular to periplasm)
   Nitrous oxide [extracellular space] <-> Nitrous oxide [periplasm]

54. Ammonia transport via diffusion (extracellular to periplasm)
   Ammonium [extracellular space] <-> Ammonium [periplasm]
   Genes: none (spontaneous)

55. Oxygen transport via diffusion (extracellular to periplasm)
   O2 [extracellular space] <-> O2 [periplasm]
   Genes: none (spontaneous)

56. Ornithine transport via diffusion (extracellular to periplasm)
   Ornithine [extracellular space] <-> Ornithine [periplasm]

57. Phenethylacetaldehyde transport via diffusion (extracellular to periplasm)
   Phenylacetaldehyde [extracellular space] <-> Phenylacetaldehyde [periplasm]

58. Phenethylamine transport via diffusion (extracellular to periplasm)
   Phenethylamine [extracellular space] <-> Phenethylamine [periplasm]

59. L-phenylalanine transport via diffusion (extracellular to periplasm)
   L-Phenylalanine [extracellular space] <-> L-Phenylalanine [periplasm]

60. L-proline transport via diffusion (extracellular to periplasm)
   L-Proline [extracellular space] <-> L-Proline [periplasm]

61. Phospho-L-serine transport via diffusion (extracellular to periplasm)
   O-Phospho-L-serine [extracellular space] <-> O-Phospho-L-serine [periplasm]

62. Ribose 5-phosphate transport via diffusion (extracellular to periplasm)
   Alpha-D-Ribose 5-phosphate [extracellular space] <-> Alpha-D-Ribose 5-phosphate [periplasm]

63. Sulfite transport via diffusion (extracellular to periplasm)
   Sulfite [extracellular space] <-> Sulfite [periplasm]

64. Sulfate transport via diffusion (extracellular to periplasm)
   Sulfate [extracellular space] <-> Sulfate [periplasm]
   Genes: k141_18_27

65. Spermidine transport via diffusion (extracellular to periplasm)
   Spermidine [extracellular space] <-> Spermidine [periplasm]

66. Sucrose transport transport via diffusion (extracellular to periplasm)
   Sucrose [extracellular space] <-> Sucrose [periplasm]

67. Phospho-L-threonine transport via diffusion (extracellular to periplasm)
   L-Threonine O-3-phosphate [extracellular space] <-> L-Threonine O-3-phosphate [periplasm]

68. Thymine transport via diffusion (extracellular to periplasm)
   Thymine [extracellular space] <-> Thymine [periplasm]

69. Trehalose transport via diffusion (extracellular to periplasm)
   Trehalose [extracellular space] <-> Trehalose [periplasm]

70. L-tryptophan transport via diffusion (extracellular to periplasm)
   L-Tryptophan [extracellular space] <-> L-Tryptophan [periplasm]

71. L-tyrosine transport via diffusion (extracellular to periplasm)
   L-Tyrosine [extracellular space] <-> L-Tyrosine [periplasm]

72. UDPglucose transport via diffusion (extracellular to periplasm)
   UDPglucose [extracellular space] <-> UDPglucose [periplasm]

73. Uric acid transport
   Urate [extracellular space] <-> Urate [periplasm]

74. Uracil transport via diffusion (extracellular to periplasm)
   Uracil [extracellular space] <-> Uracil [periplasm]

75. L-valine transport via diffusion (extracellular to periplasm)
   L-Valine [extracellular space] <-> L-Valine [periplasm]

76. Xanthine transport via diffusion (extracellular to periplasm)
   Xanthine [extracellular space] <-> Xanthine [periplasm]

Genes: k141_21_306, k141_18_27